Starch and sucrose metabolism in Sodalis glossinidius (strain morsitans)
Subsystem of Path2Models BMID000000141253, a genome-scale metabolic model of Sodalis glossinidius (strain morsitans). It holds 12 reactions and 13 genes.
The model assigns no subsystems; reactions are grouped by the KEGG pathway of their KEGG reaction, so a group may be only a fragment of its pathway. Arrows are two-way because the pipeline did not curate directions.

1. alpha-D-Glucose 6-phosphate ketol-isomerase, EC 5.3.1.9
   beta-D-fructofuranose 6-phosphate(2-) <=> alpha-D-glucose 6-phosphate(2-)  (intracellular)
   Genes: SG2146

2. alpha-D-Glucose 1-phosphate 1,6-phosphomutase, EC 5.4.2.10, 5.4.2.2, 5.4.2.5, 5.4.2.6, 5.4.2.8
   alpha-D-glucose 6-phosphate(2-) <=> alpha-D-glucose 1-phosphate(2-)  (intracellular)
   Genes: SG0866

3. UTP:alpha-D-glucose-1-phosphate uridylyltransferase, EC 2.7.7.9
   H(+) + diphosphate(3-) + UDP-D-glucose(2-) <=> H(+) + UTP (3-) + alpha-D-glucose 1-phosphate(2-)  (intracellular)
   Genes: SG1113 or SG1367

4. UDP-glucose glucophosphohydrolase, EC 3.6.1.45, 3.6.1.8, 3.6.1.9
   H2O + UDP-D-glucose(2-) <=> 2 H(+) + UMP(2-) + alpha-D-glucose 1-phosphate(2-)  (intracellular)
   Genes: SG0511

5. sucrose:phosphate alpha-D-glucosyltransferase, EC 2.4.1.7
   sucrose + phosphate <=> beta-D-fructofuranose + alpha-D-glucose 1-phosphate(2-)  (intracellular)
   Genes: SG2323

6. UDPglucose:D-glucose-6-phosphate 1-alpha-D-glucosyltransferase, EC 2.4.1.15
   H(+) + UDP + alpha,alpha-trehalose 6-phosphate(2-) <=> alpha-D-glucose 6-phosphate(2-) + UDP-D-glucose(2-)  (intracellular)
   Genes: SG1241

7. UDP-glucose:NAD+ 6-oxidoreductase, EC 1.1.1.22
   H2O + UDP-D-glucose(2-) + 2 NAD(+) <=> 3 H(+) + 2 NADH(2-) + UDP-alpha-D-glucuronate(3-)  (intracellular)
   Genes: SG1368

8. UDP-glucuronate 4-epimerase, EC 5.1.3.6
   UDP-alpha-D-galacturonate <=> UDP-alpha-D-glucuronate(3-)  (intracellular)
   Genes: SG1369

9. Trehalose-6-phosphate phosphohydrolase, EC 3.1.3.12
   H2O + alpha,alpha-trehalose 6-phosphate(2-) <=> alpha,alpha-trehalose + phosphate  (intracellular)
   Genes: SG1240

10. alpha,alpha-trehalose glucohydrolase, EC 3.2.1.28
   alpha,alpha-trehalose + H2O <=> 2 D-glucopyranose  (intracellular)
   Genes: SG1886

11. R02780, EC 2.7.1.69
   2 H(+) + alpha,alpha-trehalose 6-phosphate(2-) + Protein histidine <=> alpha,alpha-trehalose + Protein N(pi)-phospho-L-histidine  (intracellular)
   Genes: SG1703

12. Protein-N(pai)-phosphohistidine:sugar N(pai)-phosphotransferase, EC 2.7.1.69
   2 H(+) + maltose 6'-phosphate(2-) + Protein histidine <=> maltose + Protein N(pi)-phospho-L-histidine  (intracellular)
   Genes: SG1703 or SG1913

Genes: SG2146, SG0866, SG1113, SG1367, SG1368, SG0511, SG1369, SG1241, SG1240, SG1886, SG2323, SG1703, SG1913